Unassigned in Klebsiella sp M5al
Subsystem of AGORA2 Klebsiella sp M5al, a genome-scale metabolic model of Klebsiella sp M5al, version 2.01. It holds 6 reactions and 13 genes.
Reactions are grouped by the subsystem they have in other AGORA2 strains.

1. Oxaloacetate Decarboxylase, EC 1.1.1.38, 1.1.1.40, 4.1.1.-, 4.1.1.3
   H+ + Oxaloacetate -> CO2 + Pyruvate  (cytoplasm)
   Genes: Klebsiella_sp_M5al__.RAST.CDS.855 or Klebsiella_sp_M5al__.RAST.CDS.5078 or Klebsiella_sp_M5al__.RAST.CDS.5077 or Klebsiella_sp_M5al__.RAST.CDS.854 or Klebsiella_sp_M5al__.RAST.CDS.853 or Klebsiella_sp_M5al__.RAST.CDS.5006 or Klebsiella_sp_M5al__.RAST.CDS.5076
   KEGG R00219; MetaNetX MNXR102097

2. Propanoate:CoA ligase (AMP-forming) irreversible
   ATP + H+ + Propionate -> Propinol adenylate + Diphosphate  (cytoplasm)
   Genes: Klebsiella_sp_M5al__.RAST.CDS.389

3. Propinol Adenylate:Coa Ligase (AMP-Forming) Ec:6.2.1.17 Ec:6.2.1.1
   Propinol adenylate + CoA <-> AMP + H+ + Propanoyl-CoA  (cytoplasm)
   Genes: Klebsiella_sp_M5al__.RAST.CDS.389
   MetaNetX MNXR5630

4. ATP:(R)-Glycerate 3-Phosphotransferase Ec:2.7.1.31
   ATP + D-glycerate -> 3-Phospho-D-glycerate + ADP + H+  (cytoplasm)
   Genes: Klebsiella_sp_M5al__.RAST.CDS.4971 or Klebsiella_sp_M5al__.RAST.CDS.4751 or Klebsiella_sp_M5al__.RAST.CDS.4564 or Klebsiella_sp_M5al__.RAST.CDS.1375
   MetaNetX MNXR2756

5. Isocitrate:NADP+ Oxidoreductase (Decarboxylating) Ec:1.1.1.42
   Isocitrate + NADP+ <-> oxalatosuccinate(3-) + H+ + NADPH  (cytoplasm)
   Genes: Klebsiella_sp_M5al__.RAST.CDS.2220
   KEGG R01899; MetaNetX MNXR105340

6. Oxalosuccinate:NADP+ Oxidoreductase (Decarboxylating) Ec:1.1.1.42
   oxalatosuccinate(3-) + H+ -> 2-Oxoglutarate + CO2  (cytoplasm)
   Genes: Klebsiella_sp_M5al__.RAST.CDS.2220
   KEGG R00268; MetaNetX MNXR105305

Genes: Klebsiella_sp_M5al__.RAST.CDS.855, Klebsiella_sp_M5al__.RAST.CDS.5078, Klebsiella_sp_M5al__.RAST.CDS.5077, Klebsiella_sp_M5al__.RAST.CDS.854, Klebsiella_sp_M5al__.RAST.CDS.853, Klebsiella_sp_M5al__.RAST.CDS.5006, Klebsiella_sp_M5al__.RAST.CDS.5076, Klebsiella_sp_M5al__.RAST.CDS.2220, Klebsiella_sp_M5al__.RAST.CDS.389, Klebsiella_sp_M5al__.RAST.CDS.4971, Klebsiella_sp_M5al__.RAST.CDS.4751, Klebsiella_sp_M5al__.RAST.CDS.4564, Klebsiella_sp_M5al__.RAST.CDS.1375